SRR9206100.asm1 (Gibbons-Lab/2021_microbiome_course_data): Alternate Carbon Metabolism
Organism: an organism or community that the file does not name
105 reactions and 90 genes.
The model file names no subsystems; reactions are grouped by the subsystem or pathway that their identifiers have in BiGG, VMH, KEGG or MetaCyc, so a group may be only a fragment of its pathway.

1. S-Propane-1,2-diol facilitated transport (12PPDt)
   (S)-Propane-1,2-diol [extracellular space] ⇌ (S)-Propane-1,2-diol [cytosol]
   Genes: k141_101_47

2. Lacaldehyde reductase (S-propane-1,2-diol forming) (LCARS), EC 1.1.1.77
   H+ + L-Lactaldehyde + Nicotinamide adenine dinucleotide - reduced ⇌ (S)-Propane-1,2-diol + Nicotinamide adenine dinucleotide  (cytosol)
   Genes: k141_141_126

3. 1,3-propanediol dehydrogenase (13PPDH2)
   3-Hydroxypropanal + H+ + Nicotinamide adenine dinucleotide phosphate - reduced ⇌ 1,3-Propanediol + Nicotinamide adenine dinucleotide phosphate  (cytosol)
   Genes: k141_42_127

4. Alpha-amylase (AAMYL)
   1,4-alpha-D-glucan → Maltohexaose  (cytosol)
   Genes: k141_18_80

5. Amylomaltase (maltohexaose) (AMALT4), EC 2.4.1.25
   Maltose + Maltohexaose → D-Glucose + Maltoheptaose  (cytosol)
   Genes: k141_42_167

6. Maltodextrin glucosidase (maltoheptaose) (MLTG5), EC 3.2.1.20
   H2O + Maltoheptaose → D-Glucose + Maltohexaose  (cytosol)
   Genes: k141_134_2

7. Maltodextrin glucosidase (maltohexaose) (MLTG4), EC 3.2.1.20
   H2O + Maltohexaose → D-Glucose + Maltopentaose  (cytosol)
   Genes: k141_134_2

8. Amylomaltase (maltopentaose) (AMALT3), EC 2.4.1.25
   Maltose + Maltopentaose → D-Glucose + Maltohexaose  (cytosol)
   Genes: k141_42_167

9. Maltodextrin glucosidase (maltopentaose) (MLTG3), EC 3.2.1.20, 3.2.1.74
   H2O + Maltopentaose → D-Glucose + Maltotetraose  (cytosol)
   Genes: k141_134_2

10. Amylomaltase (maltotetraose) (AMALT2), EC 2.4.1.25
   Maltose + Maltotetraose → D-Glucose + Maltopentaose  (cytosol)
   Genes: k141_42_167

11. Maltodextrin glucosidase (maltotetraose) (MLTG2)
   H2O + Maltotetraose → D-Glucose + Maltotriose  (cytosol)
   Genes: k141_134_2

12. Amylomaltase (maltotriose) (AMALT1), EC 2.4.1.25
   Maltose + Maltotriose → D-Glucose + Maltotetraose  (cytosol)
   Genes: k141_42_167

13. Maltodextrin glucosidase (maltotriose) (MLTG1), EC 3.2.1.20
   H2O + Maltotriose → D-Glucose + Maltose  (cytosol)
   Genes: k141_134_2 or k141_141_49

14. Maltose trehalose isomerase (MTI), EC 5.4.99.16
   Trehalose ⇌ Maltose  (cytosol)
   Genes: k141_134_4

15. Alpha-amylase (periplasm) (AAMYLpp)
   1,4-alpha-D-glucan → Maltohexaose  (periplasm)
   Genes: k141_134_4

16. N-acetylmuramate 6-phosphate hydrolase (ACM6PH), EC 4.2.1.126
   N-acetylmuramate 6-phosphate + H2O → N-Acetyl-D-glucosamine 6-phosphate + D-Lactate  (cytosol)
   Genes: k141_42_122

17. N-acetylglucosamine-6-phosphate deacetylase (AGDC), EC 3.5.1.25
   N-Acetyl-D-glucosamine 6-phosphate + H2O → Acetate + D-Glucosamine 6-phosphate  (cytosol)

18. Glucosamine-6-phosphate deaminase (G6PDA), EC 3.5.99.6
   D-Glucosamine 6-phosphate + H2O → D-Fructose 6-phosphate + Ammonium  (cytosol)
   Genes: k141_42_7 or k141_42_8

19. D-fructose 6-phosphate phosphatase (F6PP)
   D-Fructose 6-phosphate + H2O → D-Fructose + Phosphate  (cytosol)
   Genes: k141_137_18

20. Hexokinase (D-fructose:ATP) (HEX7), EC 2.7.1.1, 2.7.1.4
   ATP + D-Fructose → ADP + D-Fructose 6-phosphate + H+  (cytosol)
   Genes: k141_110_20 or k141_17_81 or k141_73_18 or k141_73_74 or k141_73_99

21. Mannitol-1-phosphate 5-dehydrogenase (M1PD), EC 1.1.1.17
   D-Mannitol 1-phosphate + Nicotinamide adenine dinucleotide ⇌ D-Fructose 6-phosphate + H+ + Nicotinamide adenine dinucleotide - reduced  (cytosol)
   Genes: k141_59_92

22. Mannose-6-phosphate isomerase (MAN6PI), EC 5.3.1.8
   D-Mannose 6-phosphate ⇌ D-Fructose 6-phosphate  (cytosol)
   Genes: k141_42_163 or k141_42_4

23. Sorbitol-6-phosphate dehydrogenase (SBTPD), EC 1.1.1.140
   Nicotinamide adenine dinucleotide + D-Sorbitol 6-phosphate ⇌ D-Fructose 6-phosphate + H+ + Nicotinamide adenine dinucleotide - reduced  (cytosol)

24. N-acetylmannosamine 6-phosphate epimerase (AMANAPEr), EC 5.1.3.9
   N-Acetyl-D-mannosamine 6-phosphate ⇌ N-Acetyl-D-glucosamine 6-phosphate  (cytosol)

25. N-Acetylneuraminate lyase (ACNML), EC 4.1.3.3
   N-Acetylneuraminate → N-Acetyl-D-mannosamine + Pyruvate  (cytosol)
   Genes: k141_57_87

26. N-acetyl-D-mannosamine kinase (AMANK), EC 2.7.1.60
   N-Acetyl-D-mannosamine + ATP → N-Acetyl-D-mannosamine 6-phosphate + ADP + H+  (cytosol)
   Genes: k141_110_61 or k141_73_74

27. Alcohol dehydrogenase (glycerol) (ALCD19), EC 1.1.1.21, 1.1.1.72
   D-Glyceraldehyde + H+ + Nicotinamide adenine dinucleotide - reduced ⇌ Glycerol + Nicotinamide adenine dinucleotide  (cytosol)
   Genes: k141_141_126 or k141_51_28

28. Glycerol kinase (GLYK), EC 2.7.1.30
   ATP + Glycerol → ADP + Glycerol 3-phosphate + H+  (cytosol)
   Genes: k141_59_30

29. Glycerol-3-phosphate dehydrogenase (NADP) (G3PD2), EC 1.1.1.94
   Glycerol 3-phosphate + Nicotinamide adenine dinucleotide phosphate ⇌ Dihydroxyacetone phosphate + H+ + Nicotinamide adenine dinucleotide phosphate - reduced  (cytosol)
   Genes: k141_127_27

30. Alkaline phosphatase (ALKP), EC 3.1.3.1, 3.1.3.2
   Dihydroxyacetone phosphate + H2O → Dihydroxyacetone + Phosphate  (cytosol)
   Genes: k141_117_5 or k141_137_18 or k141_144_5

31. Dihydroxyacetone phosphotransferase (DHAPT), EC 2.7.1.121
   Dihydroxyacetone + Phosphoenolpyruvate → Dihydroxyacetone phosphate + Pyruvate  (cytosol)
   Genes: k141_59_111 or (k141_59_111 and k141_59_112)

32. Rhamnulose-1-phosphate aldolase (RMPA), EC 4.1.2.19
   L-Rhamnulose 1-phosphate ⇌ Dihydroxyacetone phosphate + L-Lactaldehyde  (cytosol)
   Genes: k141_141_124 or k141_141_128

33. Tagatose-bisphosphate aldolase (TGBPA), EC 4.1.2.40
   D-Tagatose 1,6-biphosphate ⇌ Dihydroxyacetone phosphate + Glyceraldehyde 3-phosphate  (cytosol)
   Genes: k141_110_25

34. Alcohol dehydrogenase (butanol) (ALCD4), EC 1.1.1.-
   Butanol + Nicotinamide adenine dinucleotide ⇌ Butanal + H+ + Nicotinamide adenine dinucleotide - reduced  (cytosol)
   Genes: k141_141_126

35. Aldehyde dehydrogenase (butanal, NAD) (ALDD4)
   Butanal + H2O + Nicotinamide adenine dinucleotide → Butyrate (n-C4:0) + 2 H+ + Nicotinamide adenine dinucleotide - reduced  (cytosol)

36. Aldehyde dehydrogenase (propanal, NADP) (ALDD3y)
   H2O + Nicotinamide adenine dinucleotide phosphate + Propanal → 2 H+ + Nicotinamide adenine dinucleotide phosphate - reduced + Propionate (n-C3:0)  (cytosol)
   Genes: k141_42_127

37. Acetate-CoA ligase (ADP-forming) (ACCOAL), EC 6.2.1.13
   ATP + Coenzyme A + Propionate (n-C3:0) → ADP + Phosphate + Propanoyl-CoA  (cytosol)
   Genes: k141_17_20

38. Propanoyl-CoA: succinate CoA-transferase (PPCSCT), EC 2.8.3.1
   Propanoyl-CoA + Succinate → Propionate (n-C3:0) + Succinyl-CoA  (cytosol)
   Genes: k141_19_48

39. Propionate kinase (PPAKr), EC 2.7.2.15
   ADP + Propanoyl phosphate ⇌ ATP + Propionate (n-C3:0)  (cytosol)
   Genes: k141_23_40

40. Methylmalonyl-CoA mutase (MMM)
   Succinyl-CoA → (S)-Methylmalonyl-CoA  (cytosol)
   Genes: k141_42_126

41. Methylmalonyl-CoA decarboxylase (MMCD), EC 4.1.1.41, 4.1.1.9
   H+ + (S)-Methylmalonyl-CoA → CO2 + Propanoyl-CoA  (cytosol)
   Genes: k141_38_17

42. Phosphate acetyltransferase (PTA2), EC 2.3.1.222, 2.3.1.8
   Phosphate + Propanoyl-CoA → Coenzyme A + Propanoyl phosphate  (cytosol)
   Genes: k141_42_48

43. Methylmalonyl-CoA epimerase (MME), EC 5.1.99.1
   (R)-Methylmalonyl-CoA ⇌ (S)-Methylmalonyl-CoA  (cytosol)
   Genes: k141_38_16

44. Methylmalonyl-CoA mutase (MMM2), EC 5.4.99.2
   Succinyl-CoA → (R)-Methylmalonyl-CoA  (cytosol)
   Genes: k141_42_126 or (k141_42_125 and k141_42_126)

45. 3-oxoacid CoA-transferase (Succinyl-CoA: 3-methylbutanoate) (OCOAT2r)
   3-Methylbutanoic acid + Succinyl-CoA ⇌ Isovaleryl-CoA + Succinate  (cytosol)
   Genes: k141_133_4 or k141_19_48

46. 3-Methylbutanoyl-CoA:(acceptor) 2,3-oxidoreductase (MBCOAi), EC 1.3.8.4, 1.3.8.7, 1.3.99.10
   Flavin adenine dinucleotide oxidized + Isovaleryl-CoA ⇌ 3-Methylbut-2-enoyl-CoA + Flavin adenine dinucleotide reduced  (cytosol)
   Genes: k141_28_20

47. L-arabinose isomerase (ARAI), EC 5.3.1.4, 5.3.1.5
   L-Arabinose ⇌ L-Ribulose  (cytosol)

48. L-ribulokinase (L-ribulose) (RBK_L1), EC 2.7.1.16
   ATP + L-Ribulose → ADP + H+ + L-Ribulose 5-phosphate  (cytosol)
   Genes: k141_31_73

49. L-ribulose-phosphate 4-epimerase (RBP4E), EC 5.1.3.4
   L-Ribulose 5-phosphate ⇌ D-Xylulose 5-phosphate  (cytosol)
   Genes: k141_42_24

50. L-ascorbate 6-phosphate lactonase (ASCBPL), EC 3.1.1.-
   L-ascorbate-6-phosphate + H2O → 3-keto-L-gulonate-6-phosphate + H+  (cytosol)

51. 3-keto-L-gulonate 6-phosphate decarboxylase (KG6PDC), EC 4.1.1.85
   3-keto-L-gulonate-6-phosphate + H+ → CO2 + L-Xylulose 5-phosphate  (cytosol)

52. L-xylulose 5-phosphate 3-epimerase (X5PL3E), EC 5.-.-.-, 5.1.3.22
   L-Xylulose 5-phosphate → L-Ribulose 5-phosphate  (cytosol)

53. 6-phospho-beta-glucosidase (BGLA1)
   6-Phospho-beta-D-glucosyl-(1,4)-D-glucose + H2O → D-Glucose 6-phosphate + D-Glucose  (cytosol)

54. Phosphoglucomutase (PGMT), EC 5.4.2.2, 5.4.2.5, 5.4.2.8
   D-Glucose 1-phosphate ⇌ D-Glucose 6-phosphate  (cytosol)
   Genes: k141_137_18 or k141_137_66 or k141_59_85 or k141_66_19

55. 3,5-cyclic-nucleotide phosphodiesterase (CDGUNPD)
   Cyclic diguanosine monophosphate + H2O → 5-Phosphoguanylyl(3->5)guanosine + H+  (cytosol)
   Genes: k141_135_10 or k141_135_23 or k141_73_72 or k141_73_73

56. Diacetylchitobiose-6-phosphate hydrolase (DC6PH)
   Diacetylchitobiose-6-phosphate + H2O → N-Acetyl-D-glucosamine 6-phosphate + N-Acetyl-D-glucosamine  (cytosol)

57. 2,5-diketo-D-gluconate reductase (DKGLCNR1)
   2,5-diketo-D-gluconate + H+ + Nicotinamide adenine dinucleotide phosphate - reduced → 2-Dehydro-L-gulonate + Nicotinamide adenine dinucleotide phosphate  (cytosol)
   Genes: k141_123_5 or k141_31_40 or k141_56_10

58. 2-Dehydro-L-gulonate reductase to gluconate (NADH) (2DGULRGx)
   2-Dehydro-L-gulonate + H+ + Nicotinamide adenine dinucleotide - reduced → D-Gluconate + Nicotinamide adenine dinucleotide  (cytosol)

59. Gluconokinase (GNK), EC 2.7.1.12
   ATP + D-Gluconate → 6-Phospho-D-gluconate + ADP + H+  (cytosol)
   Genes: k141_31_73

60. Phosphogluconate phosphatase (GNP)
   6-Phospho-D-gluconate + H2O → D-Gluconate + Phosphate  (cytosol)
   Genes: k141_137_18

61. Deoxyribokinase (DRBK), EC 2.7.1.15
   ATP + Deoxyribose → 2-Deoxy-D-ribose 5-phosphate + ADP + H+  (cytosol)
   Genes: k141_110_20

62. Deoxyribose-phosphate aldolase (DRPA), EC 4.1.2.4
   2-Deoxy-D-ribose 5-phosphate → Acetaldehyde + Glyceraldehyde 3-phosphate  (cytosol)
   Genes: k141_73_37

63. Aldehyde dehydrogenase (acetaldehyde, NADP) (ALDD2y), EC 1.2.1.-, 1.2.1.4, 1.2.1.5
   Acetaldehyde + H2O + Nicotinamide adenine dinucleotide phosphate → Acetate + 2 H+ + Nicotinamide adenine dinucleotide phosphate - reduced  (cytosol)
   Genes: k141_42_127 or k141_51_31

64. D(-)-tartrate dehydratase (DTARTD), EC 4.2.1.81
   D-tartrate → H2O + Oxaloacetate  (cytosol)
   Genes: k141_110_26

65. D-fructose 1-phosphate phosphatase (F1PP)
   D-Fructose 1-phosphate + H2O → D-Fructose + Phosphate  (cytosol)
   Genes: k141_137_18

66. Beta-fructofuranosidase (FFSD), EC 3.2.1.26
   H2O + Sucrose 6-phosphate → D-Fructose + D-Glucose 6-phosphate  (cytosol)
   Genes: k141_110_64

67. Fructose-1-phosphate kinase (FRUK), EC 2.7.1.56
   ATP + D-Fructose 1-phosphate → ADP + D-Fructose 1,6-bisphosphate + H+  (cytosol)
   Genes: k141_73_99

68. Glycerol 2-phosphate phosphatase (periplasmic) (G2PPpp), EC 3.1.3.19
   Glycerol 2-phosphate + H2O → Glycerol + Phosphate  (periplasm)
   Genes: k141_117_5

69. Aldose-1-epimerase (GALM2pp), EC 5.1.3.3
   Beta D-Galactose → D-Galactose  (periplasm)
   Genes: k141_133_22

70. A-galactosidase (melibiose) (GALS3), EC 3.2.1.22
   H2O + Melibiose → D-Galactose + D-Glucose  (cytosol)
   Genes: k141_141_144

71. Galactokinase (GALKr), EC 2.7.1.6
   ATP + D-Galactose ⇌ ADP + Alpha-D-Galactose 1-phosphate + H+  (cytosol)
   Genes: k141_42_14 or k141_81_12

72. UDPglucose--hexose-1-phosphate uridylyltransferase (UGLT), EC 2.7.7.12
   Alpha-D-Galactose 1-phosphate + UDPglucose ⇌ D-Glucose 1-phosphate + UDPgalactose  (cytosol)

73. UDPglucose 4-epimerase (UDPG4E), EC 5.1.3.2
   UDPglucose ⇌ UDPgalactose  (cytosol)
   Genes: k141_118_57 or k141_135_26 or k141_70_23 or k141_70_39 or k141_84_4

74. Galactitol-1-phosphate dehydrogenase (GLTPD), EC 1.1.1.251
   Galactitol 1-phosphate + Nicotinamide adenine dinucleotide ⇌ H+ + Nicotinamide adenine dinucleotide - reduced + D-Tagatose 6-phosphate  (cytosol)

75. Phosphofructokinase (PFK_2), EC 2.7.1.11, 2.7.1.144, 2.7.1.56
   ATP + D-Tagatose 6-phosphate → ADP + H+ + D-Tagatose 1,6-biphosphate  (cytosol)
   Genes: k141_17_82 or k141_28_31

76. Hexokinase (D-mannose:ATP) (HEX4), EC 2.7.1.1, 2.7.1.7
   ATP + D-Mannose → ADP + H+ + D-Mannose 6-phosphate  (cytosol)

77. Phosphomannomutase (PMANM), EC 5.4.2.8
   D-Mannose 1-phosphate ⇌ D-Mannose 6-phosphate  (cytosol)
   Genes: k141_59_85 or k141_66_19

78. Hydroxypyruvate isomerase (HPYRI), EC 5.3.1.22
   Hydroxypyruvate ⇌ 2-Hydroxy-3-oxopropanoate  (cytosol)

79. Tartronate semialdehyde reductase (TRSARr), EC 1.1.1.60
   2-Hydroxy-3-oxopropanoate + H+ + Nicotinamide adenine dinucleotide - reduced ⇌ (R)-Glycerate + Nicotinamide adenine dinucleotide  (cytosol)

80. Hydroxypyruvate reductase (NADH) (HPYRRx), EC 1.1.1.26, 1.1.1.29, 1.1.1.81
   H+ + Hydroxypyruvate + Nicotinamide adenine dinucleotide - reduced → (R)-Glycerate + Nicotinamide adenine dinucleotide  (cytosol)
   Genes: k141_101_58 or k141_137_63 or k141_17_11 or k141_31_43

81. Hydroxypyruvate reductase (NADPH) (HPYRRy), EC 1.1.1.79, 1.1.1.81
   H+ + Hydroxypyruvate + Nicotinamide adenine dinucleotide phosphate - reduced → (R)-Glycerate + Nicotinamide adenine dinucleotide phosphate  (cytosol)
   Genes: k141_31_43

82. B-galactosidase (LACZ), EC 3.2.1.108, 3.2.1.23
   H2O + Lactose → D-Galactose + D-Glucose  (cytosol)
   Genes: k141_116_10 or k141_116_5 or k141_141_56

83. B-galactosidase (LACZpp), EC 3.2.1.108, 3.2.1.23
   H2O + Lactose → D-Galactose + D-Glucose  (periplasm)
   Genes: k141_23_30

84. Lyxose isomerase (LYXI), EC 5.3.1.-
   L-Lyxose → L-Xylulose  (cytosol)
   Genes: k141_141_125

85. L-xylulokinase (XYLK2), EC 2.7.1.53
   ATP + L-Xylulose → ADP + H+ + L-Xylulose 5-phosphate  (cytosol)
   Genes: k141_31_73

86. 1-O-Methyl-Beta-D-glucuronidase (METGLCUR)
   H2O + 1-O-methyl-Beta-D-glucuronate → D-Glucuronate + Methanol  (cytosol)
   Genes: k141_25_9

87. Alcohol dehydrogenase (methanol) (ALCD1), EC 1.1.1.244
   Methanol + Nicotinamide adenine dinucleotide ⇌ Formaldehyde + H+ + Nicotinamide adenine dinucleotide - reduced  (cytosol)
   Genes: k141_132_40 or k141_141_126

88. 2-Oxobutanoate formate lyase (OBTFL), EC 2.3.1.54
   2-Oxobutanoate + Coenzyme A → Formate + Propanoyl-CoA  (cytosol)
   Genes: k141_110_6 or k141_133_18 or k141_137_38 or (k141_110_5 and k141_110_6) or (k141_133_18 and k141_137_37) or (k141_137_37 and k141_137_38)

89. Phosphoglycolate phosphatase (PGLYCP), EC 3.1.3.18
   2-Phosphoglycolate + H2O → Glycolate + Phosphate  (cytosol)
   Genes: k141_17_47 or k141_19_49

90. Propane-1,2-diol:NADP+ 1-oxidoreductase (PPDOy), EC 1.1.1
   H+ + D-Lactaldehyde + Nicotinamide adenine dinucleotide phosphate - reduced → (R)-Propane-1,2-diol + Nicotinamide adenine dinucleotide phosphate  (cytosol)
   Genes: k141_123_5 or k141_31_40

91. Phosphopentomutase (PPM), EC 5.4.2.2, 5.4.2.7
   Alpha-D-Ribose 1-phosphate ⇌ Alpha-D-Ribose 5-phosphate  (cytosol)
   Genes: k141_59_85 or k141_66_19

92. Ribose 5-phosphate phosphatase (R5PP)
   H2O + Alpha-D-Ribose 5-phosphate → Phosphate + D-Ribose  (cytosol)
   Genes: k141_137_18

93. Ribokinase (RBK), EC 2.7.1.15
   ATP + D-Ribose → ADP + H+ + Alpha-D-Ribose 5-phosphate  (cytosol)
   Genes: k141_110_20

94. Ribose 5-phosphate phosphatase (R5PPpp)
   H2O + Alpha-D-Ribose 5-phosphate → Phosphate + D-Ribose  (periplasm)
   Genes: k141_117_5

95. L-rhamnose isomerase (RMI), EC 5.3.1.14
   L-Rhamnose ⇌ L-Rhamnulose  (cytosol)
   Genes: k141_141_125

96. Rhamnulokinase (RMK), EC 2.7.1.5
   ATP + L-Rhamnulose → ADP + H+ + L-Rhamnulose 1-phosphate  (cytosol)
   Genes: k141_141_124

97. Ribulose-5-Phosphate Phosphatase (RU5PP)
   H2O + D-Ribulose 5-phosphate → Phosphate + D-Ribulose  (cytosol)
   Genes: k141_137_18

98. Sucrose hydrolyzing enzyme (SUCR), EC 2.4.1.10, 2.4.1.4, 2.4.1.9, 3.2.1.10, 3.2.1.20, 3.2.1.26, 3.2.1.48
   H2O + Sucrose → D-Fructose + D-Glucose  (cytosol)
   Genes: k141_110_64 or k141_134_2 or k141_134_3

99. Trehalose-6-phosphate hydrolase (TRE6PH), EC 3.2.1.122, 3.2.1.93
   H2O + Alpha,alpha'-Trehalose 6-phosphate → D-Glucose 6-phosphate + D-Glucose  (cytosol)
   Genes: k141_134_2 or k141_134_4

100. Trehalose-phosphatase (TRE6PP), EC 3.1.3.12
   H2O + Alpha,alpha'-Trehalose 6-phosphate → Phosphate + Trehalose  (cytosol)
   Genes: k141_23_40

101. Alpha,alpha-trehalase (periplasm) (TREHpp), EC 3.2.1.28
   H2O + Trehalose → 2 D-Glucose  (periplasm)
   Genes: k141_16_76

102. Acyl-CoA dehydrogenase (pentanoyl-CoA) (VCOAD)
   Flavin adenine dinucleotide oxidized + Pentanoyl-CoA ⇌ Flavin adenine dinucleotide reduced + Pent-2-enoyl-CoA  (cytosol)
   Genes: k141_28_20

103. Xylulokinase (XYLK), EC 2.7.1.17
   ATP + D-Xylulose → ADP + H+ + D-Xylulose 5-phosphate  (cytosol)
   Genes: k141_31_73

104. Phenylacetate-CoA ligase (PACCOAL), EC 6.2.1.30
   ATP + Coenzyme A + Phenylacetic acid → AMP + Phenylacetyl-CoA + Diphosphate  (cytosol)
   Genes: k141_141_67

105. Phenylacetyl-CoA thioesterase (PACOAT)
   H2O + Phenylacetyl-CoA → Coenzyme A + H+ + Phenylacetic acid  (cytosol)

Genes: k141_101_47, k141_42_127, k141_18_80, k141_134_4, k141_17_20, k141_42_122, k141_57_87, k141_132_40, k141_141_126, k141_51_28, k141_51_31, k141_117_5, k141_137_18, k141_144_5, k141_42_167, k141_110_61, k141_73_74, k141_135_10, k141_135_23, k141_73_72, k141_73_73, k141_59_111, k141_59_112, k141_123_5, k141_31_40, k141_56_10, k141_110_20, k141_73_37, k141_110_26, k141_110_64, k141_73_99, k141_127_27, k141_42_7, k141_42_8, k141_42_14, k141_81_12, k141_133_22, k141_141_144, k141_59_30, k141_31_73, k141_17_81, k141_73_18, k141_101_58, k141_137_63, k141_17_11, k141_31_43, k141_116_10, k141_116_5, k141_141_56, k141_23_30, k141_141_125, k141_59_92, k141_42_163, k141_42_4, k141_28_20, k141_25_9, k141_134_2, k141_141_49, k141_38_17, k141_38_16, k141_42_126, k141_42_125, k141_110_6, k141_133_18, k141_137_38, k141_110_5, k141_137_37, k141_133_4, k141_19_48, k141_141_67, k141_17_82, k141_28_31, k141_17_47, k141_19_49, k141_137_66, k141_59_85, k141_66_19, k141_23_40, k141_42_48, k141_42_24, k141_141_124, k141_141_128, k141_134_3, k141_110_25, k141_16_76, k141_118_57, k141_135_26, k141_70_23, k141_70_39, k141_84_4